# Degradation of aromatic compounds - Flagellimonas marinaquae
KEGG pathway maqi01220
Organism: Flagellimonas marinaquae (Prokaryotes > Bacteria > Bacteroidota > Flagellimonas)
Projected from a reference pathway through KEGG orthologs, so not all of it need apply to this organism.
Class: Pathway map

Microorganisms are known to be capable of degrading diverse chemical substances including man-made chemicals in the environment that are mostly aromatic compounds. This diagram illustrates combination patterns of reaction modules for biodegradation of aromatic compounds, consisting of three main types of ring dihydroxylation modules, followed by meta- or ortho-cleavage modules, together with an optional preprocessing module for converting methyl group to carboxyl group on the aromatic ring.

Reactions
  Benzoate => (1R,6S)-1,6-Dihydroxycyclohexa-2,4-diene-1-carboxylate. Benzoate + NADH + H+ + Oxygen <=> (1R,6S)-1,6-Dihydroxycyclohexa-2,4-diene-1-carboxylate + NAD+ (R05621, EC 1.14.12.10). Catalysed by benzoate/toluate 1,2-dioxygenase reductase component: LDL77_18340.
  Toluate => cis-1,2-Dihydroxy-4-methylcyclohexa-3,5-diene-1-carboxylate. Toluate + Oxygen + NADH + H+ <=> cis-1,2-Dihydroxy-4-methylcyclohexa-3,5-diene-1-carboxylate + NAD+ (R05290, EC 1.14.12.-). Catalysed by benzoate/toluate 1,2-dioxygenase reductase component: LDL77_18340.
  o-Toluate => 1,2-Dihydroxy-6-methylcyclohexa-3,5-dienecarboxylate. o-Toluate + Oxygen + NADH + H+ <=> 1,2-Dihydroxy-6-methylcyclohexa-3,5-dienecarboxylate + NAD+ (R05428, EC 1.14.12.-). Catalysed by benzoate/toluate 1,2-dioxygenase reductase component: LDL77_18340.
  m-Methylbenzoate => 1,6-Dihydroxy-5-methylcyclohexa-2,4-dienecarboxylate. m-Methylbenzoate + NADH + Oxygen + H+ <=> 1,6-Dihydroxy-5-methylcyclohexa-2,4-dienecarboxylate + NAD+ (R05665, EC 1.14.12.-). Catalysed by benzoate/toluate 1,2-dioxygenase reductase component: LDL77_18340.
  Toluate => cis-1,2-Dihydroxy-4-methylcyclohexa-3,5-diene-1-carboxylate. Toluate + Oxygen + NADPH + H+ <=> cis-1,2-Dihydroxy-4-methylcyclohexa-3,5-diene-1-carboxylate + NADP+ (R05291, EC 1.14.12.-). Catalysed by benzoate/toluate 1,2-dioxygenase reductase component: LDL77_18340.
  Benzoate => (1R,6S)-1,6-Dihydroxycyclohexa-2,4-diene-1-carboxylate. Benzoate + NADPH + H+ + Oxygen <=> (1R,6S)-1,6-Dihydroxycyclohexa-2,4-diene-1-carboxylate + NADP+ (R05622, EC 1.14.12.10). Catalysed by benzoate/toluate 1,2-dioxygenase reductase component: LDL77_18340.
  epsilon-Caprolactone => 6-Hydroxyhexanoic acid. epsilon-Caprolactone + H2O <=> 6-Hydroxyhexanoic acid (R03751, EC 3.1.1.17). Catalysed by gluconolactonase: LDL77_14005, LDL77_18680.
  2-Fluorobenzoate => 6-Fluorocyclohexadiene-cis,cis-1,2-diol-1-carboxylate. 2-Fluorobenzoate + NADH + H+ + Oxygen <=> 6-Fluorocyclohexadiene-cis,cis-1,2-diol-1-carboxylate + NAD+ (R08101, EC 1.14.12.10). Catalysed by benzoate/toluate 1,2-dioxygenase reductase component: LDL77_18340.
  3-Fluorobenzoate => 5-Fluorocyclohexadiene-cis,cis-1,2-diol-1-carboxylate. 3-Fluorobenzoate + NADH + H+ + Oxygen <=> 5-Fluorocyclohexadiene-cis,cis-1,2-diol-1-carboxylate + NAD+ (R08109, EC 1.14.12.10). Catalysed by benzoate/toluate 1,2-dioxygenase reductase component: LDL77_18340.
  4-Fluorobenzoate => 4-Fluorocyclohexadiene-cis,cis-1,2-diol-1-carboxylate. 4-Fluorobenzoate + NADH + H+ + Oxygen <=> 4-Fluorocyclohexadiene-cis,cis-1,2-diol-1-carboxylate + NAD+ (R08110, EC 1.14.12.10). Catalysed by benzoate/toluate 1,2-dioxygenase reductase component: LDL77_18340.
